A KEGG organism pathway
Organism: Arsenophonus endosymbiont of Aleurodicus dispersus (Prokaryotes > Bacteria > Enterobacteria > Arsenophonus)
The steps and any description are KEGG's general ones. This genome's genes are matched to them by orthology.
Only part of this genome's gene assignments is listed here.

## Reaction sequence 1
(1) Phosphatidate => CDP-diacylglycerol. CTP + Phosphatidate <=> Diphosphate + CDP-diacylglycerol (R01799, EC 2.7.7.41). Catalysed by phosphatidate cytidylyltransferase: cdsA (ARADI_0138).
(2) CDP-diacylglycerol => Phosphatidylserine. CDP-diacylglycerol + L-Serine <=> CMP + Phosphatidylserine (R01800, EC 2.7.8.8). Catalysed by CDP-diacylglycerol---serine O-phosphatidyltransferase: pssA (ARADI_0184).
(3) Phosphatidylserine => Phosphatidylethanolamine. Phosphatidylserine <=> Phosphatidylethanolamine + CO2 (R02055, EC 4.1.1.65). Catalysed by phosphatidylserine decarboxylase: psd (ARADI_0493).

## Further reactions
- sn-Glycerol 3-phosphate => 1-Acyl-sn-glycerol 3-phosphate. sn-Glycerol 3-phosphate + Acyl-CoA <=> 1-Acyl-sn-glycerol 3-phosphate + CoA (R00851, EC 2.3.1.15). Catalysed by glycerol-3-phosphate O-acyltransferase: plsB (ARADI_0651).
- CDP-diacylglycerol => Phosphatidylglycerophosphate. CDP-diacylglycerol + sn-Glycerol 3-phosphate <=> CMP + Phosphatidylglycerophosphate (R01801, EC 2.7.8.5). Catalysed by CDP-diacylglycerol---glycerol-3-phosphate 3-phosphatidyltransferase: pgsA (ARADI_0317).
- Phosphatidylglycerophosphate => Phosphatidylglycerol. Phosphatidylglycerophosphate + H2O <=> Phosphatidylglycerol + Orthophosphate (R02029, EC 3.1.3.27). Catalysed by phosphatidylglycerophosphatase A: pgpA (ARADI_0019).

This pathway is Glycerophospholipid metabolism - Arsenophonus endosymbiont of Aleurodicus dispersus.
KEGG pathway aen00564
Class: Metabolism > Lipid metabolism

## Modules complete in this genome
- Phosphatidylethanolamine (PE) biosynthesis, PA => PS => PE (M00093)
